Terpenoid backbone biosynthesis in Escherichia coli KTE227
Subsystem of AGORA2 Escherichia coli KTE227, a genome-scale metabolic model of Escherichia coli KTE227, version 2.01. It holds 20 reactions and 17 genes.

reaction | equation | compartment | EC | gene rule | PMID
1-deoxy-D-xylulose 5-phosphate synthase | Glyceraldehyde 3-phosphate + H+ + Pyruvate → CO2 + 1-deoxy-D-xylulose 5-phosphate | cytosol | 4.1.3.37 | 1181773.3.1556.peg | -
1-deoxy-D-xylulose reductoisomerase, reversible | 1-deoxy-D-xylulose 5-phosphate + H+ + NADPH ⇌ 2-C-methyl-D-erythritol 4-phosphate + NADP+ | cytosol | 1.1.1.267 | A17S_RS17700 or WP_000811911.1 | -
2-C-methyl-D-erythritol 4-phosphate cytidylyltransferase | 2-C-methyl-D-erythritol 4-phosphate + CTP + H+ → 4-(cytidine 5-diphospho)-2-C-methyl-D-erythritol + Diphosphate | cytosol | 2.7.7.60 | WP_000246149.1 or A17S_RS05375 | -
4-(cytidine 5-diphospho)-2-C-methyl-D-erythritol kinase | 4-(cytidine 5-diphospho)-2-C-methyl-D-erythritol + ATP → 2-phospho-4-(cytidine 5-diphospho)-2-C-methyl-D-erythritol + ADP + H+ | cytosol | 2.7.1.148 | A17S_RS12780 | -
2-C-methyl-D-erythritol 2,4-cyclodiphosphate synthase | 2-phospho-4-(cytidine 5-diphospho)-2-C-methyl-D-erythritol → 2-C-methyl-D-erythritol 2,4-cyclodiphosphate + CMP | cytosol | 4.6.1.12 | WP_001219247.1 or A17S_RS05380 | -
2C-methyl-D-erythritol 2,4 cyclodiphosphate dehydratase | 2-C-methyl-D-erythritol 2,4-cyclodiphosphate + NADH → 1-hydroxy-2-methyl-2-(E)-butenyl 4-diphosphate + H2O + NAD+ | cytosol | 1.17.7.1 | A17S_RS06485 | -
1-hydroxy-2-methyl-2-(E)-butenyl 4-diphosphate reductase (dmpp) | 1-hydroxy-2-methyl-2-(E)-butenyl 4-diphosphate + H+ + NADH → Dimethylallyl diphosphate + H2O + NAD+ | cytosol | 1.17.1.2 | WP_001166403.1 or A17S_RS18425 | -
Dimethylallyl-diphosphate:aspulvinone-E dimethylallyltransferase | Aspulvinone E + 2 Dimethylallyl diphosphate ⇌ Aspulvinone H + 2 Diphosphate | cytosol | - | A17S_RS20785 | -
4-hydroxy-3-methylbut-2-enyl diphosphate reductase (NADP), reversible | 1-hydroxy-2-methyl-2-(E)-butenyl 4-diphosphate + H+ + NADPH ⇌ Dimethylallyl diphosphate + H2O + NADP+ | cytosol | 1.17.1.2 | A17S_RS18425 or WP_001166403.1 | -
dimethylallyl-diphosphate:leachianone-G 2-dimethylallyltransferase | Dimethylallyl diphosphate + Leachianone G ⇌ Diphosphate + Sophoraflavanone G | cytosol | - | A17S_RS19755 | -
dimethylallyl-diphosphate:naringenin 8-dimethylallyltransferase | Dimethylallyl diphosphate + Naringenin ⇌ Flavaprenin + Diphosphate | cytosol | - | WP_001305044.1 or A17S_RS21370 | -
1-hydroxy-2-methyl-2-(E)-butenyl 4-diphosphate reductase (ipdp) | 1-hydroxy-2-methyl-2-(E)-butenyl 4-diphosphate + H+ + NADH → H2O + Isopentenyl diphosphate + NAD+ | cytosol | 1.17.1.2 | A17S_RS18425 or WP_001166403.1 | -
geranylgeranyltranstransferase | 2-trans,6-trans,10-trans-geranylgeranyl diphosphate(3-) + Isopentenyl diphosphate → all-trans-Pentaprenyl diphosphate + Diphosphate | cytosol | 2.5.1.81 | A17S_RS02535 | -
trans-pentaprenyltranstransferase | Isopentenyl diphosphate + all-trans-Pentaprenyl diphosphate → all-trans-Hexaprenyl diphosphate + Diphosphate | cytosol | 2.5.1.90 | A17S_RS02535 | -
trans-hexaprenyltranstransferase | all-trans-Hexaprenyl diphosphate + Isopentenyl diphosphate → all-trans-Heptaprenyl diphosphate + Diphosphate | cytosol | 2.5.1.30 | A17S_RS02535 | -
all-trans-Heptaprenyltransferase | all-trans-Heptaprenyl diphosphate + Isopentenyl diphosphate → all-trans-Octaprenyl diphosphate + Diphosphate | cytosol | 2.5.1.90 | A17S_RS02535 | -
prenyl transferase | Farnesyl diphosphate + 4 Isopentenyl diphosphate → all-trans-Heptaprenyl diphosphate + 4 Diphosphate | cytosol | 2.5.1.30 | - | -
isopentenyl-diphosphateNAD(P)+ oxidoreductase | 1-hydroxy-2-methyl-2-(E)-butenyl 4-diphosphate + H+ + NADPH → H2O + Isopentenyl diphosphate + NADP+ | cytosol | 1.17.1.2 | WP_001166403.1 or A17S_RS18425 | -
S-prenyl-L-cysteine:oxygen oxidoreductase | H2O + O2 + Prenyl-L-cysteine → L-cysteine + Hydrogen peroxide + Prenal | cytosol | - | WP_001447411.1 | -
solanesyl-diphosphate:4-hydroxybenzoate nonaprenyltransferase | 4-hydroxybenzoate + all-trans-Nonaprenyl diphosphate; solanesyl diphosphate ⇌ Nonaprenyl-4-hydroxybenzoate + Diphosphate | cytosol | - | A17S_RS20785 | -

Genes: A17S_RS12780, A17S_RS20785, WP_001166403.1, A17S_RS18425, A17S_RS17700, WP_000811911.1, 1181773.3.1556.peg, A17S_RS02535, A17S_RS19755, A17S_RS06485, WP_001219247.1, A17S_RS05380, WP_000246149.1, A17S_RS05375, WP_001305044.1, A17S_RS21370, WP_001447411.1